Anaplerotic Reactions in an organism or community that the file does not name
Subsystem of A_shahii (behzadk/ParaGEM), a genome-scale metabolic model of an organism or community that the file does not name. It holds 5 reactions and 3 genes.
The model file names no subsystems; reactions are grouped by the subsystem or pathway that their identifiers have in BiGG, VMH, KEGG or MetaCyc, so a group may be only a fragment of its pathway.

reaction | equation | compartment | EC | gene rule | PMID
ME1: Malic enzyme (NAD) | L-Malate + NAD+ → CO2 + NADH + Pyruvate | cytosol | 1.1.1.39 | CBK64342_1 | -
ME2: Malic enzyme (NADP) | L-Malate + NADP+ → CO2 + NADPH + Pyruvate | cytosol | 1.1.1.40 | CBK64342_1 | -
PPA: Inorganic diphosphatase | H2O + Diphosphate → H+ + 2 Phosphate | cytosol | 3.6.1.1 | CBK64127_1 | -
PPA2: Inorganic triphosphatase | H2O + Inorganic triphosphate → H+ + Phosphate + Diphosphate | cytosol | 3.6.1.25 | CBK64127_1 | -
PPCK: Phosphoenolpyruvate carboxykinase | ATP + Oxaloacetate → ADP + CO2 + Phosphoenolpyruvate | cytosol | 4.1.1.49 | CBK63581_1 | -